Vitamin B2 metabolism in Bifidobacterium bifidum ATCC 29521
Subsystem of AGORA2 Bifidobacterium bifidum ATCC 29521, a genome-scale metabolic model of Bifidobacterium bifidum ATCC 29521, version 2.01. It holds 5 reactions and 4 genes.

- 4 Fe2+ + 4 H+ + O2 → 4 Fe3+ + 2 H2O in the cytosol. Ferroxidase (EC 1.16.3.1), encoded by BBBF_RS00140.
- ATP + GTP → AMP + Guanosine 3-diphosphate 5-triphosphate + H+ in the cytosol. GTP diphosphokinase (EC 2.7.6.5), encoded by BBBF_RS06175.
- H2O + NMN → phosphate + N-Ribosylnicotinamide in the cytosol. 5-Nucleotidase (dTMP) (EC 3.1.3.35, 3.1.3.5, 3.1.3.89), encoded by BBBF_RS07510.
- ATP + Riboflavin → ADP + FMN + H+ in the cytosol. Riboflavin Kinase (EC 2.7.1.26), encoded by ribF [BBBF_RS07580] and ribF [BBBF_RS07580].
- ATP + FMN + H+ → FAD + Diphosphate in the cytosol. FMN Adenylyltransferase (EC 2.7.7.2), encoded by ribF [BBBF_RS07580] and ribF [BBBF_RS07580].